Pathway: Fatty acid metabolism - Salmonella enterica subsp. enterica serovar Enteritidis P125109
KEGG pathway set01212
Organism: Salmonella enterica subsp. enterica serovar Enteritidis P125109 (Prokaryotes > Bacteria > Enterobacteria > Salmonella)
Derived from the reference map by orthology, which does not show that the pathway is active here.
Class: Pathway map

[Fatty acid biosynthesis, elongation (module M00083, complete in this genome)]
1. Acetyl-[acyl-carrier protein] + Malonyl-[acyl-carrier protein] => Acetoacetyl-[acp]. Acetyl-[acyl-carrier protein] + Malonyl-[acyl-carrier protein] <=> Acetoacetyl-[acp] + CO2 + Acyl-carrier protein (R04355, EC 2.3.1.179, 2.3.1.41). Catalysed by 3-oxoacyl-[acyl-carrier-protein] synthase I: fabB (SEN2360); 3-oxoacyl-[acyl-carrier-protein] synthase II: fabF (SEN1852).
2. Acetoacetyl-[acp] => (3R)-3-Hydroxybutanoyl-[acyl-carrier protein]. (3R)-3-Hydroxybutanoyl-[acyl-carrier protein] + NADP+ <=> Acetoacetyl-[acp] + NADPH + H+ (R04533, EC 1.1.1.100). Catalysed by 3-oxoacyl-[acyl-carrier protein] reductase: fabG (SEN1854).
3. (3R)-3-Hydroxybutanoyl-[acyl-carrier protein] => But-2-enoyl-[acyl-carrier protein]. (3R)-3-Hydroxybutanoyl-[acyl-carrier protein] <=> But-2-enoyl-[acyl-carrier protein] + H2O (R04428, EC 4.2.1.59). Catalysed by 3-hydroxyacyl-[acyl-carrier protein] dehydratase / trans-2-decenoyl-[acyl-carrier protein] isomerase: fabA (SEN0932); 3-hydroxyacyl-[acyl-carrier-protein] dehydratase: fabZ (SEN0234).
4. But-2-enoyl-[acyl-carrier protein] => Butyryl-[acp]. Butyryl-[acp] + NAD+ <=> But-2-enoyl-[acyl-carrier protein] + NADH + H+ (R04429, EC 1.3.1.9). Catalysed by enoyl-[acyl-carrier protein] reductase I: fabI (SEN1332). Alternatively: Butyryl-[acp] + NADP+ <=> But-2-enoyl-[acyl-carrier protein] + NADPH + H+ (R04430, EC 1.3.1.10). Catalysed by enoyl-[acyl-carrier protein] reductase I: fabI.
5. Butyryl-[acp] + Malonyl-[acyl-carrier protein] => 3-Oxohexanoyl-[acp]. Butyryl-[acp] + Malonyl-[acyl-carrier protein] <=> 3-Oxohexanoyl-[acp] + CO2 + Acyl-carrier protein (R04952, EC 2.3.1.179, 2.3.1.41). Catalysed by 3-oxoacyl-[acyl-carrier-protein] synthase I: fabB; 3-oxoacyl-[acyl-carrier-protein] synthase II: fabF.
6. 3-Oxohexanoyl-[acp] => (3R)-3-Hydroxyhexanoyl-[acyl-carrier protein]. (3R)-3-Hydroxyhexanoyl-[acyl-carrier protein] + NADP+ <=> 3-Oxohexanoyl-[acp] + NADPH + H+ (R04953, EC 1.1.1.100). Catalysed by 3-oxoacyl-[acyl-carrier protein] reductase: fabG.
7. (3R)-3-Hydroxyhexanoyl-[acyl-carrier protein] => trans-Hex-2-enoyl-[acp]. (3R)-3-Hydroxyhexanoyl-[acyl-carrier protein] <=> trans-Hex-2-enoyl-[acp] + H2O (R04954, EC 4.2.1.59). Catalysed by 3-hydroxyacyl-[acyl-carrier protein] dehydratase / trans-2-decenoyl-[acyl-carrier protein] isomerase: fabA; 3-hydroxyacyl-[acyl-carrier-protein] dehydratase: fabZ.
8. trans-Hex-2-enoyl-[acp] => Hexanoyl-[acp]. Hexanoyl-[acp] + NAD+ <=> trans-Hex-2-enoyl-[acp] + NADH + H+ (R04955, EC 1.3.1.9). Catalysed by enoyl-[acyl-carrier protein] reductase I: fabI. Alternatively: Hexanoyl-[acp] + NADP+ <=> trans-Hex-2-enoyl-[acp] + NADPH + H+ (R04956, EC 1.3.1.10). Catalysed by enoyl-[acyl-carrier protein] reductase I: fabI.
9. Hexanoyl-[acp] + Malonyl-[acyl-carrier protein] => 3-Oxooctanoyl-[acp]. Hexanoyl-[acp] + Malonyl-[acyl-carrier protein] <=> 3-Oxooctanoyl-[acp] + CO2 + Acyl-carrier protein (R04957, EC 2.3.1.179, 2.3.1.41). Catalysed by 3-oxoacyl-[acyl-carrier-protein] synthase I: fabB; 3-oxoacyl-[acyl-carrier-protein] synthase II: fabF.
10. 3-Oxooctanoyl-[acp] => (3R)-3-Hydroxyoctanoyl-[acyl-carrier protein]. (3R)-3-Hydroxyoctanoyl-[acyl-carrier protein] + NADP+ <=> 3-Oxooctanoyl-[acp] + NADPH + H+ (R04536, EC 1.1.1.100). Catalysed by 3-oxoacyl-[acyl-carrier protein] reductase: fabG.
11. (3R)-3-Hydroxyoctanoyl-[acyl-carrier protein] => trans-Oct-2-enoyl-[acp]. (3R)-3-Hydroxyoctanoyl-[acyl-carrier protein] <=> trans-Oct-2-enoyl-[acp] + H2O (R04537, EC 4.2.1.59). Catalysed by 3-hydroxyacyl-[acyl-carrier protein] dehydratase / trans-2-decenoyl-[acyl-carrier protein] isomerase: fabA; 3-hydroxyacyl-[acyl-carrier-protein] dehydratase: fabZ.
12. trans-Oct-2-enoyl-[acp] => Octanoyl-[acp]. Octanoyl-[acp] + NAD+ <=> trans-Oct-2-enoyl-[acp] + NADH + H+ (R04958, EC 1.3.1.9). Catalysed by enoyl-[acyl-carrier protein] reductase I: fabI. Alternatively: Octanoyl-[acp] + NADP+ <=> trans-Oct-2-enoyl-[acp] + NADPH + H+ (R04959, EC 1.3.1.10). Catalysed by enoyl-[acyl-carrier protein] reductase I: fabI.
13. Octanoyl-[acp] + Malonyl-[acyl-carrier protein] => 3-Oxodecanoyl-[acp]. Octanoyl-[acp] + Malonyl-[acyl-carrier protein] <=> 3-Oxodecanoyl-[acp] + CO2 + Acyl-carrier protein (R04960, EC 2.3.1.179, 2.3.1.41). Catalysed by 3-oxoacyl-[acyl-carrier-protein] synthase I: fabB; 3-oxoacyl-[acyl-carrier-protein] synthase II: fabF.
14. 3-Oxodecanoyl-[acp] => (3R)-3-Hydroxydecanoyl-[acyl-carrier protein]. (3R)-3-Hydroxydecanoyl-[acyl-carrier protein] + NADP+ <=> 3-Oxodecanoyl-[acp] + NADPH (R04534, EC 1.1.1.100). Catalysed by 3-oxoacyl-[acyl-carrier protein] reductase: fabG.
15. (3R)-3-Hydroxydecanoyl-[acyl-carrier protein] => trans-Dec-2-enoyl-[acp]. (3R)-3-Hydroxydecanoyl-[acyl-carrier protein] <=> trans-Dec-2-enoyl-[acp] + H2O (R04535, EC 4.2.1.59). Catalysed by 3-hydroxyacyl-[acyl-carrier protein] dehydratase / trans-2-decenoyl-[acyl-carrier protein] isomerase: fabA; 3-hydroxyacyl-[acyl-carrier-protein] dehydratase: fabZ.
16. trans-Dec-2-enoyl-[acp] => Decanoyl-[acp]. Decanoyl-[acp] + NAD+ <=> trans-Dec-2-enoyl-[acp] + NADH + H+ (R04961, EC 1.3.1.9). Catalysed by enoyl-[acyl-carrier protein] reductase I: fabI. Alternatively: Decanoyl-[acp] + NADP+ <=> trans-Dec-2-enoyl-[acp] + NADPH + H+ (R04962, EC 1.3.1.10). Catalysed by enoyl-[acyl-carrier protein] reductase I: fabI.
17. Decanoyl-[acp] + Malonyl-[acyl-carrier protein] => 3-Oxododecanoyl-[acp]. Decanoyl-[acp] + Malonyl-[acyl-carrier protein] <=> 3-Oxododecanoyl-[acp] + CO2 + Acyl-carrier protein (R04963, EC 2.3.1.179, 2.3.1.41). Catalysed by 3-oxoacyl-[acyl-carrier-protein] synthase I: fabB; 3-oxoacyl-[acyl-carrier-protein] synthase II: fabF.
18. 3-Oxododecanoyl-[acp] => (3R)-3-Hydroxydodecanoyl-[acyl-carrier protein]. (3R)-3-Hydroxydodecanoyl-[acyl-carrier protein] + NADP+ <=> 3-Oxododecanoyl-[acp] + NADPH + H+ (R04964, EC 1.1.1.100). Catalysed by 3-oxoacyl-[acyl-carrier protein] reductase: fabG.
19. (3R)-3-Hydroxydodecanoyl-[acyl-carrier protein] => trans-Dodec-2-enoyl-[acp]. (3R)-3-Hydroxydodecanoyl-[acyl-carrier protein] <=> trans-Dodec-2-enoyl-[acp] + H2O (R04965, EC 4.2.1.59). Catalysed by 3-hydroxyacyl-[acyl-carrier protein] dehydratase / trans-2-decenoyl-[acyl-carrier protein] isomerase: fabA; 3-hydroxyacyl-[acyl-carrier-protein] dehydratase: fabZ.
20. trans-Dodec-2-enoyl-[acp] => Dodecanoyl-[acyl-carrier protein]. Dodecanoyl-[acyl-carrier protein] + NAD+ <=> trans-Dodec-2-enoyl-[acp] + NADH + H+ (R04724, EC 1.3.1.9). Catalysed by enoyl-[acyl-carrier protein] reductase I: fabI. Alternatively: Dodecanoyl-[acyl-carrier protein] + NADP+ <=> trans-Dodec-2-enoyl-[acp] + NADPH + H+ (R04725, EC 1.3.1.10). Catalysed by enoyl-[acyl-carrier protein] reductase I: fabI.
21. Dodecanoyl-[acyl-carrier protein] + Malonyl-[acyl-carrier protein] => 3-Oxotetradecanoyl-[acp]. Dodecanoyl-[acyl-carrier protein] + Malonyl-[acyl-carrier protein] <=> 3-Oxotetradecanoyl-[acp] + CO2 + Acyl-carrier protein (R04726, EC 2.3.1.179, 2.3.1.41). Catalysed by 3-oxoacyl-[acyl-carrier-protein] synthase I: fabB; 3-oxoacyl-[acyl-carrier-protein] synthase II: fabF.
22. 3-Oxotetradecanoyl-[acp] => (3R)-3-Hydroxytetradecanoyl-[acyl-carrier protein]. (3R)-3-Hydroxytetradecanoyl-[acyl-carrier protein] + NADP+ <=> 3-Oxotetradecanoyl-[acp] + NADPH + H+ (R04566, EC 1.1.1.100). Catalysed by 3-oxoacyl-[acyl-carrier protein] reductase: fabG.
23. (3R)-3-Hydroxytetradecanoyl-[acyl-carrier protein] => trans-Tetradec-2-enoyl-[acp]. (3R)-3-Hydroxytetradecanoyl-[acyl-carrier protein] <=> trans-Tetradec-2-enoyl-[acp] + H2O (R04568, EC 4.2.1.59). Catalysed by 3-hydroxyacyl-[acyl-carrier protein] dehydratase / trans-2-decenoyl-[acyl-carrier protein] isomerase: fabA; 3-hydroxyacyl-[acyl-carrier-protein] dehydratase: fabZ.
24. trans-Tetradec-2-enoyl-[acp] => Tetradecanoyl-[acp]. Tetradecanoyl-[acp] + NAD+ <=> trans-Tetradec-2-enoyl-[acp] + NADH + H+ (R04966, EC 1.3.1.9). Catalysed by enoyl-[acyl-carrier protein] reductase I: fabI. Alternatively: Tetradecanoyl-[acp] + NADP+ <=> trans-Tetradec-2-enoyl-[acp] + NADPH + H+ (R04967, EC 1.3.1.10). Catalysed by enoyl-[acyl-carrier protein] reductase I: fabI.
25. Tetradecanoyl-[acp] + Malonyl-[acyl-carrier protein] => 3-Oxohexadecanoyl-[acp]. Tetradecanoyl-[acp] + Malonyl-[acyl-carrier protein] <=> 3-Oxohexadecanoyl-[acp] + CO2 + Acyl-carrier protein (R04968, EC 2.3.1.179, 2.3.1.41). Catalysed by 3-oxoacyl-[acyl-carrier-protein] synthase I: fabB; 3-oxoacyl-[acyl-carrier-protein] synthase II: fabF.
26. 3-Oxohexadecanoyl-[acp] => (3R)-3-Hydroxypalmitoyl-[acyl-carrier protein]. (3R)-3-Hydroxypalmitoyl-[acyl-carrier protein] + NADP+ <=> 3-Oxohexadecanoyl-[acp] + NADPH + H+ (R04543, EC 1.1.1.100). Catalysed by 3-oxoacyl-[acyl-carrier protein] reductase: fabG.
27. (3R)-3-Hydroxypalmitoyl-[acyl-carrier protein] => trans-Hexadec-2-enoyl-[acp]. (3R)-3-Hydroxypalmitoyl-[acyl-carrier protein] <=> trans-Hexadec-2-enoyl-[acp] + H2O (R04544, EC 4.2.1.59). Catalysed by 3-hydroxyacyl-[acyl-carrier protein] dehydratase / trans-2-decenoyl-[acyl-carrier protein] isomerase: fabA; 3-hydroxyacyl-[acyl-carrier-protein] dehydratase: fabZ.
28. trans-Hexadec-2-enoyl-[acp] => Hexadecanoyl-[acp]. Hexadecanoyl-[acp] + NAD+ <=> trans-Hexadec-2-enoyl-[acp] + NADH + H+ (R04969, EC 1.3.1.9). Catalysed by enoyl-[acyl-carrier protein] reductase I: fabI. Alternatively: Hexadecanoyl-[acp] + NADP+ <=> trans-Hexadec-2-enoyl-[acp] + NADPH + H+ (R04970, EC 1.3.1.10). Catalysed by enoyl-[acyl-carrier protein] reductase I: fabI.

[beta-Oxidation (module M00087, complete in this genome)]
1. Palmitoyl-CoA => trans-Hexadec-2-enoyl-CoA. Palmitoyl-CoA + FAD <=> trans-Hexadec-2-enoyl-CoA + FADH2 (R01279, EC 1.3.8.7, 1.3.99.-). Catalysed by acyl-CoA dehydrogenase: SEN0803; acyl-CoA dehydrogenase: yafH (SEN0292).
2. trans-Hexadec-2-enoyl-CoA <=> (S)-3-Hydroxyhexadecanoyl-CoA. (S)-3-Hydroxyhexadecanoyl-CoA <=> trans-Hexadec-2-enoyl-CoA + H2O (R04738, EC 4.2.1.17). Catalysed by 3-hydroxyacyl-CoA dehydrogenase / enoyl-CoA hydratase / 3-hydroxybutyryl-CoA epimerase: yfcX (SEN2370); 3-hydroxyacyl-CoA dehydrogenase / enoyl-CoA hydratase / 3-hydroxybutyryl-CoA epimerase / enoyl-CoA isomerase: fadB (SEN3777).
3. (S)-3-Hydroxyhexadecanoyl-CoA <=> 3-Oxopalmitoyl-CoA. (S)-3-Hydroxyhexadecanoyl-CoA + NAD+ <=> 3-Oxopalmitoyl-CoA + NADH + H+ (R04737, EC 1.1.1.35). Catalysed by 3-hydroxyacyl-CoA dehydrogenase / enoyl-CoA hydratase / 3-hydroxybutyryl-CoA epimerase: yfcX; 3-hydroxyacyl-CoA dehydrogenase / enoyl-CoA hydratase / 3-hydroxybutyryl-CoA epimerase / enoyl-CoA isomerase: fadB.
4. 3-Oxopalmitoyl-CoA <=> Tetradecanoyl-CoA + Acetyl-CoA. Tetradecanoyl-CoA + Acetyl-CoA <=> CoA + 3-Oxopalmitoyl-CoA (R03991, EC 2.3.1.16). Catalysed by acetyl-CoA acyltransferase: yfcY (SEN2371), fadA (SEN3776).
5. Tetradecanoyl-CoA => trans-Tetradec-2-enoyl-CoA. Tetradecanoyl-CoA + FAD <=> trans-Tetradec-2-enoyl-CoA + FADH2 (R03990, EC 1.3.8.7, 1.3.99.-). Catalysed by acyl-CoA dehydrogenase: SEN0803; acyl-CoA dehydrogenase: yafH.
6. trans-Tetradec-2-enoyl-CoA <=> (S)-3-Hydroxytetradecanoyl-CoA. (S)-3-Hydroxytetradecanoyl-CoA <=> trans-Tetradec-2-enoyl-CoA + H2O (R04740, EC 4.2.1.17). Catalysed by 3-hydroxyacyl-CoA dehydrogenase / enoyl-CoA hydratase / 3-hydroxybutyryl-CoA epimerase: yfcX; 3-hydroxyacyl-CoA dehydrogenase / enoyl-CoA hydratase / 3-hydroxybutyryl-CoA epimerase / enoyl-CoA isomerase: fadB.
7. (S)-3-Hydroxytetradecanoyl-CoA <=> 3-Oxotetradecanoyl-CoA. (S)-3-Hydroxytetradecanoyl-CoA + NAD+ <=> 3-Oxotetradecanoyl-CoA + NADH (R04739, EC 1.1.1.35). Catalysed by 3-hydroxyacyl-CoA dehydrogenase / enoyl-CoA hydratase / 3-hydroxybutyryl-CoA epimerase: yfcX; 3-hydroxyacyl-CoA dehydrogenase / enoyl-CoA hydratase / 3-hydroxybutyryl-CoA epimerase / enoyl-CoA isomerase: fadB.
8. 3-Oxotetradecanoyl-CoA <=> Lauroyl-CoA + Acetyl-CoA. Lauroyl-CoA + Acetyl-CoA <=> CoA + 3-Oxotetradecanoyl-CoA (R03858, EC 2.3.1.16). Catalysed by acetyl-CoA acyltransferase: yfcY, fadA.
9. Lauroyl-CoA => 2-trans-Dodecenoyl-CoA. Lauroyl-CoA + FAD <=> 2-trans-Dodecenoyl-CoA + FADH2 (R03857, EC 1.3.8.7, 1.3.99.-). Catalysed by acyl-CoA dehydrogenase: SEN0803; acyl-CoA dehydrogenase: yafH.
10. 2-trans-Dodecenoyl-CoA <=> (S)-3-Hydroxydodecanoyl-CoA. (S)-3-Hydroxydodecanoyl-CoA <=> 2-trans-Dodecenoyl-CoA + H2O (R04170, EC 4.2.1.17). Catalysed by 3-hydroxyacyl-CoA dehydrogenase / enoyl-CoA hydratase / 3-hydroxybutyryl-CoA epimerase: yfcX; 3-hydroxyacyl-CoA dehydrogenase / enoyl-CoA hydratase / 3-hydroxybutyryl-CoA epimerase / enoyl-CoA isomerase: fadB.
11. (S)-3-Hydroxydodecanoyl-CoA <=> 3-Oxododecanoyl-CoA. (S)-3-Hydroxydodecanoyl-CoA + NAD+ <=> 3-Oxododecanoyl-CoA + NADH + H+ (R04741, EC 1.1.1.35). Catalysed by 3-hydroxyacyl-CoA dehydrogenase / enoyl-CoA hydratase / 3-hydroxybutyryl-CoA epimerase: yfcX; 3-hydroxyacyl-CoA dehydrogenase / enoyl-CoA hydratase / 3-hydroxybutyryl-CoA epimerase / enoyl-CoA isomerase: fadB.
12. 3-Oxododecanoyl-CoA <=> Decanoyl-CoA + Acetyl-CoA. Decanoyl-CoA + Acetyl-CoA <=> CoA + 3-Oxododecanoyl-CoA (R04742, EC 2.3.1.16). Catalysed by acetyl-CoA acyltransferase: yfcY, fadA.
13. Decanoyl-CoA => trans-Dec-2-enoyl-CoA. Decanoyl-CoA + FAD <=> trans-Dec-2-enoyl-CoA + FADH2 (R04754, EC 1.3.8.7, 1.3.99.-). Catalysed by acyl-CoA dehydrogenase: SEN0803; acyl-CoA dehydrogenase: yafH.
14. trans-Dec-2-enoyl-CoA <=> (S)-Hydroxydecanoyl-CoA. (S)-Hydroxydecanoyl-CoA <=> trans-Dec-2-enoyl-CoA + H2O (R04744, EC 4.2.1.17). Catalysed by 3-hydroxyacyl-CoA dehydrogenase / enoyl-CoA hydratase / 3-hydroxybutyryl-CoA epimerase: yfcX; 3-hydroxyacyl-CoA dehydrogenase / enoyl-CoA hydratase / 3-hydroxybutyryl-CoA epimerase / enoyl-CoA isomerase: fadB.
15. (S)-Hydroxydecanoyl-CoA <=> 3-Oxodecanoyl-CoA. Reaction R04743. No gene is listed for this step.
16. 3-Oxodecanoyl-CoA <=> Octanoyl-CoA + Acetyl-CoA. Octanoyl-CoA + Acetyl-CoA <=> CoA + 3-Oxodecanoyl-CoA (R03778, EC 2.3.1.16). Catalysed by acetyl-CoA acyltransferase: yfcY, fadA.
17. Octanoyl-CoA => trans-Oct-2-enoyl-CoA. Octanoyl-CoA + FAD <=> trans-Oct-2-enoyl-CoA + FADH2 (R03777, EC 1.3.8.7, 1.3.99.-). Catalysed by acyl-CoA dehydrogenase: SEN0803; acyl-CoA dehydrogenase: yafH.
18. trans-Oct-2-enoyl-CoA <=> (S)-3-Hydroxyoctanoyl-CoA. (S)-3-Hydroxyoctanoyl-CoA <=> trans-Oct-2-enoyl-CoA + H2O (R04746, EC 4.2.1.17). Catalysed by 3-hydroxyacyl-CoA dehydrogenase / enoyl-CoA hydratase / 3-hydroxybutyryl-CoA epimerase: yfcX; 3-hydroxyacyl-CoA dehydrogenase / enoyl-CoA hydratase / 3-hydroxybutyryl-CoA epimerase / enoyl-CoA isomerase: fadB.
19. (S)-3-Hydroxyoctanoyl-CoA <=> 3-Oxooctanoyl-CoA. (S)-3-Hydroxyoctanoyl-CoA + NAD+ <=> 3-Oxooctanoyl-CoA + NADH + H+ (R04745, EC 1.1.1.35). Catalysed by 3-hydroxyacyl-CoA dehydrogenase / enoyl-CoA hydratase / 3-hydroxybutyryl-CoA epimerase: yfcX; 3-hydroxyacyl-CoA dehydrogenase / enoyl-CoA hydratase / 3-hydroxybutyryl-CoA epimerase / enoyl-CoA isomerase: fadB.
20. 3-Oxooctanoyl-CoA <=> Hexanoyl-CoA + Acetyl-CoA. Hexanoyl-CoA + Acetyl-CoA <=> CoA + 3-Oxooctanoyl-CoA (R04747, EC 2.3.1.16). Catalysed by acetyl-CoA acyltransferase: yfcY, fadA.
21. Hexanoyl-CoA => trans-Hex-2-enoyl-CoA. Hexanoyl-CoA + FAD <=> trans-Hex-2-enoyl-CoA + FADH2 (R04751, EC 1.3.8.7, 1.3.99.-). Catalysed by acyl-CoA dehydrogenase: SEN0803; acyl-CoA dehydrogenase: yafH.
22. trans-Hex-2-enoyl-CoA <=> (S)-Hydroxyhexanoyl-CoA. (S)-Hydroxyhexanoyl-CoA <=> trans-Hex-2-enoyl-CoA + H2O (R04749, EC 4.2.1.17). Catalysed by 3-hydroxyacyl-CoA dehydrogenase / enoyl-CoA hydratase / 3-hydroxybutyryl-CoA epimerase: yfcX; 3-hydroxyacyl-CoA dehydrogenase / enoyl-CoA hydratase / 3-hydroxybutyryl-CoA epimerase / enoyl-CoA isomerase: fadB.
23. (S)-Hydroxyhexanoyl-CoA <=> 3-Oxohexanoyl-CoA. (S)-Hydroxyhexanoyl-CoA + NAD+ <=> 3-Oxohexanoyl-CoA + NADH + H+ (R04748, EC 1.1.1.35). Catalysed by 3-hydroxyacyl-CoA dehydrogenase / enoyl-CoA hydratase / 3-hydroxybutyryl-CoA epimerase: yfcX; 3-hydroxyacyl-CoA dehydrogenase / enoyl-CoA hydratase / 3-hydroxybutyryl-CoA epimerase / enoyl-CoA isomerase: fadB.
24. 3-Oxohexanoyl-CoA <=> Butanoyl-CoA + Acetyl-CoA. Acetyl-CoA + Butanoyl-CoA <=> CoA + 3-Oxohexanoyl-CoA (R01177, EC 2.3.1.16, 2.3.1.9). Catalysed by acetyl-CoA C-acetyltransferase: yqeF (SEN2862); acetyl-CoA acyltransferase: yfcY, fadA.
25. Butanoyl-CoA <=> Crotonoyl-CoA. Butanoyl-CoA + FAD <=> FADH2 + Crotonoyl-CoA (R01175, EC 1.3.8.7, 1.3.99.-). Catalysed by acyl-CoA dehydrogenase: SEN0803; acyl-CoA dehydrogenase: yafH.
26. Crotonoyl-CoA <=> (S)-3-Hydroxybutanoyl-CoA. (S)-3-Hydroxybutanoyl-CoA <=> Crotonoyl-CoA + H2O (R03026, EC 4.2.1.17). Catalysed by 3-hydroxyacyl-CoA dehydrogenase / enoyl-CoA hydratase / 3-hydroxybutyryl-CoA epimerase: yfcX; 3-hydroxyacyl-CoA dehydrogenase / enoyl-CoA hydratase / 3-hydroxybutyryl-CoA epimerase / enoyl-CoA isomerase: fadB.
27. (S)-3-Hydroxybutanoyl-CoA <=> Acetoacetyl-CoA. (S)-3-Hydroxybutanoyl-CoA + NAD+ <=> Acetoacetyl-CoA + NADH + H+ (R01975, EC 1.1.1.35). Catalysed by 3-hydroxyacyl-CoA dehydrogenase / enoyl-CoA hydratase / 3-hydroxybutyryl-CoA epimerase: yfcX; 3-hydroxyacyl-CoA dehydrogenase / enoyl-CoA hydratase / 3-hydroxybutyryl-CoA epimerase / enoyl-CoA isomerase: fadB.
28. Acetoacetyl-CoA <=> Acetyl-CoA. 2 Acetyl-CoA <=> CoA + Acetoacetyl-CoA (R00238, EC 2.3.1.16, 2.3.1.9). Catalysed by acetyl-CoA C-acetyltransferase: yqeF; acetyl-CoA acyltransferase: yfcY, fadA.

[Fatty acid biosynthesis, initiation (module M00082, complete in this genome)]
1. Acetyl-CoA => Malonyl-CoA. ATP + Acetyl-CoA + HCO3- <=> ADP + Orthophosphate + Malonyl-CoA (R00742, EC 6.4.1.2). Catalysed by acetyl-CoA carboxylase, biotin carboxylase subunit: accC (SEN3214); acetyl-CoA carboxylase carboxyl transferase subunit alpha: accA (SEN0239); acetyl-CoA carboxylase carboxyl transferase subunit beta: accD (SEN2348); acetyl-CoA carboxylase biotin carboxyl carrier protein: accB (SEN3213).
2. Malonyl-CoA => Malonyl-[acyl-carrier protein]. Malonyl-CoA + Acyl-carrier protein <=> CoA + Malonyl-[acyl-carrier protein] (R01626, EC 2.3.1.39). Catalysed by [acyl-carrier-protein] S-malonyltransferase: fabD (SEN1855).
3. From the substrate of step 1: Acetyl-CoA => Acetyl-[acyl-carrier protein]. Reaction R01624. No gene is listed for this step.
4. Acetyl-[acyl-carrier protein] + Malonyl-[acyl-carrier protein] => Acetoacetyl-[acp]. Reaction R04355 (fabB, fabF), as in step 1 of module M00083.
Alternative to steps 3-4: Acetyl-CoA + Malonyl-[acyl-carrier protein] => Acetoacetyl-[acp]. Acetyl-CoA + Malonyl-[acyl-carrier protein] <=> Acetoacetyl-[acp] + CoA + CO2 (R10707, EC 2.3.1.180). Catalysed by 3-oxoacyl-[acyl-carrier-protein] synthase III: fabH (SEN1856).

[Further reactions]
Hexadecanoic acid => Palmitoyl-CoA. ATP + Hexadecanoic acid + CoA <=> AMP + Palmitoyl-CoA + Diphosphate (R01280, EC 6.2.1.3). Catalysed by long-chain-fatty-acid---CoA ligase: fadD (SEN1219).
Hexadecanoyl-[acp] => 3-Oxostearoyl-[acp]. Hexadecanoyl-[acp] + Malonyl-[acyl-carrier protein] <=> 3-Oxostearoyl-[acp] + Acyl-carrier protein + CO2 (R07762, EC 2.3.1.179, 2.3.1.41). Catalysed by 3-oxoacyl-[acyl-carrier-protein] synthase I: fabB; 3-oxoacyl-[acyl-carrier-protein] synthase II: fabF.
3-Oxostearoyl-[acp] => (3R)-3-Hydroxyoctadecanoyl-[acyl-carrier protein]. 3-Oxostearoyl-[acp] + NADPH + H+ <=> (3R)-3-Hydroxyoctadecanoyl-[acyl-carrier protein] + NADP+ (R07763, EC 1.1.1.100). Catalysed by 3-oxoacyl-[acyl-carrier protein] reductase: fabG.
(3R)-3-Hydroxyoctadecanoyl-[acyl-carrier protein] => (2E)-Octadecenoyl-[acp]. (3R)-3-Hydroxyoctadecanoyl-[acyl-carrier protein] <=> (2E)-Octadecenoyl-[acp] + H2O (R07764, EC 2.3.1.-, 4.2.1.-). Catalysed by 3-hydroxyacyl-[acyl-carrier-protein] dehydratase: fabZ.
(2E)-Octadecenoyl-[acp] => Octadecanoyl-[acyl-carrier protein]. (2E)-Octadecenoyl-[acp] + NADH + H+ <=> Octadecanoyl-[acyl-carrier protein] + NAD+ (R07765, EC 1.3.1.9). Catalysed by enoyl-[acyl-carrier protein] reductase I: fabI.

[Modules complete in this genome]
beta-Oxidation, acyl-CoA synthesis (M00086)
Fatty acid biosynthesis, initiation (M00082)
Fatty acid biosynthesis, elongation (M00083)
beta-Oxidation (M00087)
